Arginine and Proline Metabolism in Bacteroides thetaiotaomicron VPI-5482
Subsystem of iAH991 (opencobra/cobratoolbox), a genome-scale metabolic model of Bacteroides thetaiotaomicron VPI-5482. It holds 24 reactions and 23 genes.

- H2O + N2-Acetyl-L-ornithine -> Acetate + Ornithine in the cytosol. acetylornithine deacetylase (EC 3.5.1.14, 3.5.1.16), encoded by BT_3549.
- 2-Oxoglutarate + Ornithine -> L-Glutamate + L-Glutamate 5-semialdehyde in the cytosol. ornithine transaminase (EC 2.6.1.13), encoded by BT_3758.
- L-Glutamate + Acetyl-CoA -> H+ + CoA + N-Acetyl-L-glutamate in the cytosol. N-acetylglutamate synthase (EC 2.3.1.1), no gene assigned.
- ATP(4-) + N-Acetyl-L-glutamate -> ADP + N-Acetyl-L-glutamyl 5-phosphate in the cytosol. acetylglutamate kinase (EC 2.7.2.8), encoded by BT_3395.
- NADP+ + phosphate + N-Acetyl-L-glutamate 5-semialdehyde <-> H+ + NADPH + N-Acetyl-L-glutamyl 5-phosphate in the cytosol. N-acetyl-g-glutamyl-phosphate reductase (EC 1.2.1.38), encoded by BT_3759.
- 2-Oxoglutarate + N2-Acetyl-L-ornithine <-> L-Glutamate + N-Acetyl-L-glutamate 5-semialdehyde in the cytosol. acetylornithine transaminase (EC 2.6.1.11), encoded by BT_3758.
- L-Glutamate + ATP(4-) -> ADP + L-Glutamate 5-phosphate in the cytosol. glutamate 5-kinase (EC 2.7.2.11), encoded by BT_3719.
- H+ + NADPH + L-Glutamate 5-phosphate -> NADP+ + phosphate + L-Glutamate 5-semialdehyde in the cytosol. glutamate-5-semialdehyde dehydrogenase (EC 1.2.1.41), encoded by BT_3718.
- L-Glutamate 5-semialdehyde <-> H2O + H+ + 1-Pyrroline-5-carboxylate in the cytosol. L-glutamate 5-semialdehyde dehydratase (spontaneous), no gene assigned.
- 2 H2O + NAD+ + 1-Pyrroline-5-carboxylate -> H+ + L-Glutamate + NADH in the cytosol. 1-pyrroline-5-carboxylate dehydrogenase (EC 1.2.1.88, 1.5.1.12), encoded by BT_3115.
- NADP+ + L-Proline <-> 2 H+ + NADPH + 1-Pyrroline-5-carboxylate in the cytosol. L-ProlineNADP+ 5-oxidoreductase, encoded by BT_1902 or BT_3757.
- H+ + L-Arginine -> CO2 + Agmatine in the cytosol. arginine decarboxylase (EC 4.1.1.19), encoded by BT_3394.
- H2O + Agmatine -> Ammonium + N-Carbamoylputrescine in the cytosol. Agmantine deiminase, encoded by BT_0876.
- H2O + L-Arginine -> Ornithine + Urea in the cytosol. arginase (EC 3.5.3.1), encoded by BT_1099.
- 2-Oxoglutarate + L-erythro-4-Hydroxyglutamate -> L-Glutamate + 4-Hydroxy-2-oxoglutarate in the cytosol. L-erythro-4-Hydroxyglutamate:2-oxoglutarate aminotransferase (EC 2.6.1.23), encoded by BT_0666 or BT_1077 or BT_1476 or BT_2415 or BT_3375 or BT_3720 or BT_3935.
- 4-Hydroxy-2-oxoglutarate <-> pyruvate + Glyoxylate in the cytosol. 2-dehydro-3-deoxy-phosphogluconate aldolase (EC 4.1.3.16, 4.1.3.42), encoded by BT_0489.
- H2O + 5-Methylthioadenosine -> Adenine + 5-Methylthio-D-ribose in the cytosol. methylthioadenosine nucleosidase (EC 3.2.2.16, 3.2.2.9), encoded by BT_4451.
- NAD+ + L-Proline -> 2 H+ + NADH + 1-Pyrroline-5-carboxylate in the cytosol. L-ProlineNAD+ 5-oxidoreductase (EC 1.5.1.2, 1.5.99.8), encoded by BT_1902 or BT_3757.
- L-Proline + FAD -> H+ + 1-Pyrroline-5-carboxylate + FADH2 in the cytosol. Proline dehydrogenase (EC 1.5.-.-, 1.5.99.8), encoded by BT_3115.
- FAD + trans-4-Hydroxy-L-proline <-> H+ + L-1-Pyrroline-3-hydroxy-5-carboxylate + FADH2 in the cytosol. Proline dehydrogenase (trans-4-Hydroxy-L-proline), encoded by BT_3115.
- H2O + H+ + L-1-Pyrroline-3-hydroxy-5-carboxylate <-> L-4-hydroxyglutamic semialdehyde in the cytosol. L-1-Pyrroline-3-hydroxy-5-carboxylate spontaneous conversion to L-4-Hydroxyglutamate semialdehyde, no gene assigned.
- Carbamoyl phosphate + N2-Succinyl-L-ornithine -> phosphate + N-succinyl-L-citrulline in the cytosol. N-succinyl-L-ornithine transcarbamylase, encoded by BT_3717.
- H2O + N-succinyl-L-citrulline -> H+ + L-Citrulline + Succinate in the cytosol. N-succinyl-L-citrulline desuccinylase (spontaneous), no gene assigned.
- ATP(4-) + L-Aspartate + L-Citrulline <-> H+ + AMP + Diphosphate + N(omega)-(L-Arginino)succinate in the cytosol. argininosuccinate synthase, reversible, encoded by BT_3760.